Cardiolipin Biosynthesis CL(i-13:0/i-21:0/i-14:0/a-21:0)[rac] (SMP0581828)

Organism: Bos taurus
Category: Metabolite Pathway / Metabolic
Propagated by homology from SMP0486033

Description:
Cardiolipin (CL) is an important component of the inner mitochondrial membrane where it constitutes about 20% of the total lipid composition. It is essential for the optimal function of numerous enzymes that are involved in mitochondrial energy metabolism (Wikipedia). Cardiolipin biosynthesis occurs mainly in the mitochondria, but there also exists an alternative synthesis route for CDP-diacylglycerol that takes place in the endoplasmic reticulum. This second route may supplement this pathway. All membrane-localized enzymes are coloured dark green in the image. First, dihydroxyacetone phosphate (or glycerone phosphate) from glycolysis is used by the cytosolic enzyme glycerol-3-phosphate dehydrogenase [NAD(+)] to synthesize sn-glycerol 3-phosphate. Second, the mitochondrial outer membrane enzyme glycerol-3-phosphate acyltransferase esterifies an acyl-group to the sn-1 position of sn-glycerol 3-phosphate to form 1-acyl-sn-glycerol 3-phosphate (lysophosphatidic acid or LPA). Third, the enzyme 1-acyl-sn-glycerol-3-phosphate acyltransferase converts LPA into phosphatidic acid (PA or 1,2-diacyl-sn-glycerol 3-phosphate) by esterifying an acyl-group to the sn-2 position of the glycerol backbone. PA is then transferred to the inner mitochondrial membrane to continue cardiolipin synthesis. Fourth, magnesium-dependent phosphatidate cytidylyltransferase catalyzes the conversion of PA into CDP-diacylglycerol. Fifth, CDP-diacylglycerol--glycerol-3-phosphate 3-phosphatidyltransferase synthesizes phosphatidylglycerophosphate (PGP). Sixth, phosphatidylglycerophosphatase and protein-tyrosine phosphatase dephosphorylates PGP to form phosphatidylglycerol (PG). Last, cardiolipin synthase catalyzes the synthesis of cardiolipin by transferring a phosphatidyl group from a second CDP-diacylglycerol to PG. It requires a divalent metal cation cofactor.

Reactions among these elements:
1. Dihydroxyacetone phosphate + NADH => Glycerol 3-phosphate + NAD; enzyme: Glycerol-3-phosphate dehydrogenase [NAD(+)], cytoplasmic (GPD1)
2. Isotridecanoyl-CoA + Glycerol 3-phosphate => Coenzyme A + LysoPA(i-13:0/0:0); enzyme: Glycerol-3-phosphate acyltransferase
3. LysoPA(i-13:0/0:0) + Isoheneicosanoyl-CoA => PA(i-13:0/i-21:0) + Coenzyme A; enzyme: 1-Acyl-sn-glycerol-3-phosphate acyltransferase epsilon
4. Cytidine triphosphate + PA(i-13:0/i-21:0) => Pyrophosphate + CDP-DG(i-13:0/i-21:0); enzyme: Phosphatidate cytidylyltransferase 2
5. CDP-DG(i-13:0/i-21:0) + Glycerol 3-phosphate => PGP(i-13:0/i-21:0) + Cytidine monophosphate; enzyme: CDP-diacylglycerol--glycerol-3-phosphate 3-phosphatidyltransferase, mitochondrial

Proteins:
Glycerol-3-phosphate dehydrogenase [NAD(+)], cytoplasmic (GPD1, Q5EA88); Glycerol-3-phosphate dehydrogenase [NAD(+)], cytoplasmic (GPD1, Q2HJE6); Phosphatidate cytidylyltransferase 2 (CDS2, A0JNC1); CDP-diacylglycerol--glycerol-3-phosphate 3-phosphatidyltransferase, mitochondrial (PGS1, Q2KJ28); Glycerol-3-phosphate acyltransferase; 1-Acyl-sn-glycerol-3-phosphate acyltransferase epsilon; Phosphatidylglycerophosphatase and protein-tyrosine phosphatase 1; Cardiolipin synthase

Genes in the diagram:
GPAM, AGPAT4, PTPMT1, CRLS1

Metabolites:
CDP-DG(i-13:0/i-21:0); CDP-DG(i-14:0/a-21:0); Coenzyme A; Cytidine monophosphate; Cytidine triphosphate; Dihydroxyacetone phosphate; Glycerol 3-phosphate; Hydrogen Ion; Isoheneicosanoyl-CoA; Isotridecanoyl-CoA; LysoPA(i-13:0/0:0); NAD; NADH; PA(i-13:0/i-21:0); PG(16:0/16:0); PGP(i-13:0/i-21:0); Phosphate; Pyrophosphate; Water

References:
PMID 16305752, PMID 16276094, PMID 19393038